Transport in an organism or community that the file does not name
Subsystem of Methylacidiphylum fumariolicum Pic - GEMv1.0.2 (cristalzucsd/Methylacidiphilum_fumariolicum), a genome-scale metabolic model of an organism or community that the file does not name. It holds 25 reactions and 19 genes.
The model file names no subsystems; reactions are grouped by the subsystem or pathway that their identifiers have in BiGG, VMH, KEGG or MetaCyc, so a group may be only a fragment of its pathway.

- hop-22(29)-ene [cytosol] + menaquinol-8 [periplasm] + S-adenosyl-L-methionine [cytosol] <-> adenosyl hopane [cytosol] + menaquinone-9 [periplasm] + L-methionine [cytosol] + H+ [cytosol]. Diploptene adenosyltransferase and reductase, encoded by hpnH. MetaNetX MNXR118150.
- fumarate [cytosol] + menaquinol-8 [periplasm] <-> menaquinone-9 [periplasm] + succinate [cytosol]. Succinate dehydrogenase (EC 1.3.5.4), encoded by KZZ20_RS01605 and KZZ20_RS01610 and KZZ20_RS01615. MetaNetX MNXR143783.
- ammonium [periplasm] + H+ [periplasm] -> ammonium [cytosol] + H+ [cytosol]. Ammonia ireversible transport (periplasm), encoded by KZZ20_RS07415. MetaNetX MNXR101953.
- ATP [cytosol] + molybdate [periplasm] + H2O [cytosol] -> ADP [cytosol] + molybdate [cytosol] + H+ [cytosol] + phosphate [cytosol]. Molybdate transport via ABC system (EC 7.3.2.5), encoded by modA and modB. Rhea 22021; MetaNetX MNXR101689.
- ditrans,octacis-undecaprenyldiphospho-[(N-acetyl-beta-D-glucosaminyl)-(1,4)-]-N-acetyl-alpha-D-muramoyl-L-alanyl-gamma-D-glutamyl-meso-2,6-diaminopimeloyl-D-alanyl-D-alanine [cytosol] + H+ [periplasm] <-> ditrans,octacis-undecaprenyldiphospho-[(N-acetyl-beta-D-glucosaminyl)-(1,4)-]-N-acetyl-alpha-D-muramoyl-L-alanyl-gamma-D-glutamyl-meso-2,6-diaminopimeloyl-D-alanyl-D-alanine [periplasm] + H+ [cytosol]. PBP substrate translocator, no gene assigned. MetaNetX MNXR152149.
- ditrans,octacis-undecaprenyldiphospho-[(N-acetyl-beta-D-glucosaminyl)-(1,4)-]-N-acetyl-alpha-D-muramoyl-L-alanyl-gamma-D-glutamyl-meso-2,6-diaminopimeloyl-D-alanyl-D-alanine [periplasm] -> a nascent peptidoglycan with (L-alanyl-gamma-D-glutamyl-meso-2,6-diaminopimeloyl-D-alanyl-D-alanine) pentapeptide [cytosol] + di-trans,octa-cis-undecaprenyl diphosphate [cytosol]. Peptidoglycan subunit synthesis, encoded by KZZ20_RS07500.
- formyl hopane [cytosol] + menaquinol-8 [periplasm] -> bacteriohopanetetrol [cytosol] + menaquinone-9 [periplasm]. Bacteriohopanetriol synthesis, no gene assigned. MetaNetX MNXR118152.
- propane [extracellular] <-> propane [periplasm]. Propane transport via diffusion (extracelular to periplash), no gene assigned.
- Acetone [extracellular] <-> Acetone [periplasm]. Acetone transport via diffusion (extracellurar to periplasm), no gene assigned.
- methanol [periplasm] <-> methanol [cytosol]. Methanol transport via diffusion (periplasm to cytosol), no gene assigned.
- propan-1-ol [periplasm] <-> propan-1-ol [cytosol]. Propanol transport via diffusion (periplasm to cytosol), no gene assigned.
- propan-2-ol [extracellular] <-> propan-2-ol [periplasm]. Iso-propanol transport via diffusion (extracellular to periplasm), no gene assigned.
- carbon monoxide [extracellular] <-> carbon monoxide [periplasm]. Carbon monoxide transport via diffusion (extracellular to periplasm), no gene assigned.
- carbon monoxide [periplasm] <-> carbon monoxide [cytosol]. Carbon monoxide transport via diffusion (periplasm), no gene assigned. MetaNetX MNXR96863.
- H2O [cytosol] + Na+ [cytosol] + diphosphate [cytosol] -> H+ [cytosol] + 2 phosphate [cytosol] + Na+ [periplasm]. Sodium-translocating pyrophosphatase, encoded by KZZ20_RS00430. MetaNetX MNXR103072. Closed in the default model.
- ATP [cytosol] + H+ [cytosol] + H2O [cytosol] -> ADP [cytosol] + phosphate [cytosol] + 2 H+ [extracellular]. H+-exporting ATPase (EC 3.6.3.6), no gene assigned. Rhea 20852.0; MetaNetX MNXR96133.
- Na+ [periplasm] -> Na+ [cytosol]. Sodium proton diffusion (periplasm to cytoplasma), no gene assigned.
- ATP [cytosol] + H2O [cytosol] + methylglyoxal [periplasm] -> ADP [cytosol] + methylglyoxal [cytosol] + H+ [cytosol] + phosphate [cytosol]. Methylglyoxal ABC transport (periplasm), encoded by KZZ20_RS09420 and KZZ20_RS09425.
- hydroxylamine [periplasm] <-> hydroxylamine [cytosol] + H+ [cytosol]. Hydroxylamine (H4NO to H3NO) transport via diffusion (periplasm), no gene assigned.
- 4 a reduced c-type cytochrome [periplasm] + dioxygen [cytosol] + 8 H+ [cytosol] -> 4 an oxidized c-type cytochrome [periplasm] + 4 H+ [periplasm] + 2 H2O [cytosol]. Cytochrome c oxidase bb3 (2 proton & 0.5 O2) (EC 7.1.1.9), encoded by KZZ20_RS03890 and KZZ20_RS03910 and KZZ20_RS03905 and KZZ20_RS03890 and KZZ20_RS03885. Rhea 11437.0; KEGG R00081.
- formaldehyde [periplasm] + H2O [periplasm] + 2 an oxidized c-type cytochrome [periplasm] -> formate [periplasm] + 2 H+ [cytosol] + 2 a reduced c-type cytochrome [periplasm]. Formaldehyde dehydrogenase (periplasm), encoded by KZZ20_RS02200.
- H+ [periplasm] + Copper [periplasm] -> H+ [cytosol] + Copper [cytosol]. Copper transport in via proton symport (periplasm), encoded by KZZ20_RS00745.
- Copper [cytosol] + H+ [periplasm] -> H+ [cytosol] + Copper [periplasm]. Copper transport out via proton antiport (periplasm), encoded by KZZ20_RS04255. Closed in the default model.
- nitrite [cytosol] + Nitrate [periplasm] -> Nitrate [cytosol] + nitrite [periplasm]. Nitrate transport in via nitrite antiport, encoded by KZZ20_RS08615. Rhea 28743.0; MetaNetX MNXR101995.
- nitrite [periplasm] <-> nitrite [cytosol]. NO2 transport (diffusion), no gene assigned. MetaNetX MNXR101912.

Genes: hpnH, KZZ20_RS07415, modA, modB, KZZ20_RS01605, KZZ20_RS01610, KZZ20_RS01615, KZZ20_RS03890, KZZ20_RS03910, KZZ20_RS03905, KZZ20_RS03885, KZZ20_RS07500, KZZ20_RS00745, KZZ20_RS00430, KZZ20_RS09420, KZZ20_RS09425, KZZ20_RS04255, KZZ20_RS02200, KZZ20_RS08615